One subsystem of GCA_023347275.1 (dienerlab/2026_strain_course), a genome-scale metabolic model of an organism or community that the file does not name: 6 reactions and 2 genes.

reaction | equation | compartment | EC | gene rule | PMID
glutamine racemase | L-Glutamine <-> D-Glutamine | cytosol | 5.1.1.10, 5.1.1.1 | CP094468_1_2288 | -
serine racemase | L-Serine <-> D-Serine | cytosol | 5.1.1.10, 5.1.1.1 | CP094468_1_2288 | -
ornithine racemase | Ornithine <-> D-Ornithine | cytosol | 5.1.1.10, 5.1.1.1 | CP094468_1_2288 | -
2-Amino-3-mercaptopropionic acid racemase | L-Cysteine <-> D-Cysteine | cytosol | 5.1.1.10, 5.1.1.1 | CP094468_1_2288 | -
L-2-Aminoadipate:2-oxoglutarate aminotransferase | 2-Oxoglutarate + L-2-Aminoadipate <-> L-Glutamate + 2-Oxoadipate | cytosol | 2.6.1.39 | CP094468_1_872 | -
amino-acid racemase | L-Amino acid <-> D-Amino acid | cytosol | 5.1.1.10, 5.1.1.1 | CP094468_1_2288 | -

Subsystem: L-lysine degradation V